One subsystem of SRR9274617.asm1 (Gibbons-Lab/2021_microbiome_course_data), a genome-scale metabolic model of an organism or community that the file does not name: 84 reactions and 9 genes.
The model file names no subsystems; reactions are grouped by the subsystem or pathway that their identifiers have in BiGG, VMH, KEGG or MetaCyc, so a group may be only a fragment of its pathway.

- 2-Acyl-sn-glycero-3-phosphoethanolamine (n-C14:0) + ATP + Tetradecanoate (n-C14:0) → AMP + Phosphatidylethanolamine (ditetradecanoyl, n-C14:0) + Diphosphate in the cytosol. 2-acyl-glycerophospho-ethanolamine acyltransferase (n-C14:0), encoded by k141_14_21.
- 2-Acyl-sn-glycero-3-phosphoethanolamine (n-C16:0) + ATP + Hexadecanoate (n-C16:0) → AMP + Phosphatidylethanolamine (dihexadecanoyl, n-C16:0) + Diphosphate in the cytosol. 2-acyl-glycerophospho-ethanolamine acyltransferase (n-C16:0) (EC 2.3.1.40), encoded by k141_14_21.
- 2-Acyl-sn-glycero-3-phosphoethanolamine (n-C18:0) + ATP + Octadecanoate (n-C18:0) → AMP + Phosphatidylethanolamine (dioctadecanoyl, n-C18:0) + Diphosphate in the cytosol. 2-acyl-glycerophospho-ethanolamine acyltransferase (n-C18:0) (EC 2.3.1.40), encoded by k141_14_21.
- 2-Acyl-sn-glycero-3-phosphoethanolamine (n-C18:1) + ATP + Octadecenoate (n-C18:1) → AMP + Phosphatidylethanolamine (dioctadec-11-enoyl, n-C18:1) + Diphosphate in the cytosol. 2-acyl-glycerophospho-ethanolamine acyltransferase (n-C18:1), encoded by k141_14_21.
- 2-Acyl-sn-glycero-3-phosphoglycerol (n-C14:0) + ATP + Tetradecanoate (n-C14:0) → AMP + Phosphatidylglycerol (ditetradecanoyl, n-C14:0) + Diphosphate in the cytosol. 2-acyl-glycerophospho-glycerol acyltransferase (n-C14:0), encoded by k141_14_21.
- 2-Acyl-sn-glycero-3-phosphoglycerol (n-C16:0) + ATP + Hexadecanoate (n-C16:0) → AMP + Phosphatidylglycerol (dihexadecanoyl, n-C16:0) + Diphosphate in the cytosol. 2-acyl-glycerophospho-glycerol acyltransferase (n-C16:0), encoded by k141_14_21.
- 2-Acyl-sn-glycero-3-phosphoglycerol (n-C18:0) + ATP + Octadecanoate (n-C18:0) → AMP + Phosphatidylglycerol (dioctadecanoyl, n-C18:0) + Diphosphate in the cytosol. 2-acyl-glycerophospho-glycerol acyltransferase (n-C18:0), encoded by k141_14_21.
- 2-Acyl-sn-glycero-3-phosphoglycerol (n-C18:1) + ATP + Octadecenoate (n-C18:1) → AMP + Phosphatidylglycerol (dioctadec-11-enoyl, n-C18:1) + Diphosphate in the cytosol. 2-acyl-glycerophospho-glycerol acyltransferase (n-C18:1), encoded by k141_14_21.
- 1,2-Diacyl-sn-glycerol (ditetradecanoyl, n-C14:0) + ATP → ADP + H+ + 1,2-ditetradecanoyl-sn-glycerol 3-phosphate in the cytosol. Diacylglycerol kinase (n-C14:0), no gene assigned.
- CTP + H+ + 1,2-ditetradecanoyl-sn-glycerol 3-phosphate → CDP-1,2-ditetradecanoylglycerol + Diphosphate in the cytosol. CDP-diacylglycerol synthetase (n-C14:0) (EC 2.7.7.41), encoded by k141_37_190.
- CDP-1,2-ditetradecanoylglycerol + Glycerol 3-phosphate → CMP + H+ + Phosphatidylglycerophosphate (ditetradecanoyl, n-C14:0) in the cytosol. Phosphatidylglycerol synthase (n-C14:0), encoded by k141_37_201 or k141_43_66.
- 1,2-Diacyl-sn-glycerol (ditetradec-7-enoyl, n-C14:1) + ATP → ADP + H+ + 1,2-ditetradec-7-enoyl-sn-glycerol 3-phosphate in the cytosol. Diacylglycerol kinase (n-C14:1), no gene assigned.
- CTP + H+ + 1,2-ditetradec-7-enoyl-sn-glycerol 3-phosphate → CDP-1,2-ditetradec-7-enoylglycerol + Diphosphate in the cytosol. CDP-diacylglycerol synthetase (n-C14:1) (EC 2.7.7.41), encoded by k141_37_190.
- CDP-1,2-ditetradec-7-enoylglycerol + Glycerol 3-phosphate → CMP + H+ + Phosphatidylglycerophosphate (ditetradec-7-enoyl, n-C14:1) in the cytosol. Phosphatidylglycerol synthase (n-C14:1), encoded by k141_37_201 or k141_43_66.
- 1,2-Diacyl-sn-glycerol (dihexadecanoyl, n-C16:0) + ATP → ADP + H+ + 1,2-dihexadecanoyl-sn-glycerol 3-phosphate in the cytosol. Diacylglycerol kinase (n-C16:0) (EC 2.7.1.107), encoded by k141_10_152.
- CTP + H+ + 1,2-dihexadecanoyl-sn-glycerol 3-phosphate → CDP-1,2-dihexadecanoylglycerol + Diphosphate in the cytosol. CDP-diacylglycerol synthetase (n-C16:0) (EC 2.7.7.41), encoded by k141_37_190.
- CDP-1,2-dihexadecanoylglycerol + Glycerol 3-phosphate → CMP + H+ + Phosphatidylglycerophosphate (dihexadecanoyl, n-C16:0) in the cytosol. Phosphatidylglycerol synthase (n-C16:0) (EC 2.7.8.5), encoded by k141_37_201 or k141_43_66.
- H2O + Phosphatidylglycerophosphate (dihexadecanoyl, n-C16:0) → Phosphatidylglycerol (dihexadecanoyl, n-C16:0) + Phosphate in the cytosol. Phosphatidylglycerol phosphate phosphatase (n-C16:0) (EC 3.1.3.27), encoded by k141_18_8.
- 1,2-Diacyl-sn-glycerol (dihexadec-9-enoyl, n-C16:1) + ATP → ADP + H+ + 1,2-dihexadec-9-enoyl-sn-glycerol 3-phosphate in the cytosol. Diacylglycerol kinase (n-C16:1), no gene assigned.
- CTP + H+ + 1,2-dihexadec-9-enoyl-sn-glycerol 3-phosphate → CDP-1,2-dihexadec-9-enoylglycerol + Diphosphate in the cytosol. CDP-diacylglycerol synthetase (n-C16:1) (EC 2.7.7.41), encoded by k141_37_190.
- CDP-1,2-dihexadec-9-enoylglycerol + Glycerol 3-phosphate → CMP + H+ + Phosphatidylglycerophosphate (dihexadec-9-enoyl, n-C16:1) in the cytosol. Phosphatidylglycerol synthase (n-C16:1) (EC 2.7.8.5), encoded by k141_37_201 or k141_43_66.
- 1,2-Diacyl-sn-glycerol (dioctadecanoyl, n-C18:0) + ATP → ADP + H+ + 1,2-dioctadecanoyl-sn-glycerol 3-phosphate in the cytosol. Diacylglycerol kinase (n-C18:0), no gene assigned.
- CTP + H+ + 1,2-dioctadecanoyl-sn-glycerol 3-phosphate → CDP-1,2-dioctadecanoylglycerol + Diphosphate in the cytosol. CDP-diacylglycerol synthetase (n-C18:0) (EC 2.7.7.41), encoded by k141_37_190.
- CDP-1,2-dioctadecanoylglycerol + Glycerol 3-phosphate → CMP + H+ + Phosphatidylglycerophosphate (dioctadecanoyl, n-C18:0) in the cytosol. Phosphatidylglycerol synthase (n-C18:0) (EC 2.7.8.5), encoded by k141_37_201 or k141_43_66.
- 1,2-Diacyl-sn-glycerol (dioctadec-11-enoyl, n-C18:1) + ATP → ADP + H+ + 1,2-dioctadec-11-enoyl-sn-glycerol 3-phosphate in the cytosol. Diacylglycerol kinase (n-C18:1), no gene assigned.
- CTP + H+ + 1,2-dioctadec-11-enoyl-sn-glycerol 3-phosphate → CDP-1,2-dioctadec-11-enoylglycerol + Diphosphate in the cytosol. CDP-diacylglycerol synthetase (n-C18:1) (EC 2.7.7.41), encoded by k141_37_190.
- CDP-1,2-dioctadec-11-enoylglycerol + Glycerol 3-phosphate → CMP + H+ + Phosphatidylglycerophosphate (dioctadec-11-enoyl, n-C18:1) in the cytosol. Phosphatidylglycerol synthase (n-C18:1) (EC 2.7.8.5), encoded by k141_37_201 or k141_43_66.
- Dihydroxyacetone phosphate + H+ + Nicotinamide adenine dinucleotide - reduced ⇌ Glycerol 3-phosphate + Nicotinamide adenine dinucleotide in the cytosol. Glycerol 3 phosphate dehydrogenase  NAD (EC 1.1.1.8, 1.1.1.94), encoded by k141_41_14.
- Dodecanoyl-ACP (n-C12:0ACP) + Glycerol 3-phosphate → 1-dodecanoyl-sn-glycerol 3-phosphate + Acyl carrier protein in the cytosol. Glycerol-3-phosphate acyltransferase (C12:0) (EC 2.3.1.15), no gene assigned.
- 1-dodecanoyl-sn-glycerol 3-phosphate + Dodecanoyl-ACP (n-C12:0ACP) → Acyl carrier protein + 1,2-didodecanoyl-sn-glycerol 3-phosphate in the cytosol. 1-tetradecanoyl-sn-glycerol 3-phosphate O-acyltransferase (n-C12:0) (EC 2.3.1.51), encoded by k141_43_55.
- CTP + H+ + 1,2-didodecanoyl-sn-glycerol 3-phosphate → CDP-1,2-didodecanoylglycerol + Diphosphate in the cytosol. CDP-diacylglycerol synthetase (n-C12:0) (EC 2.7.7.41), encoded by k141_37_190.
- CDP-1,2-didodecanoylglycerol + Glycerol 3-phosphate → CMP + H+ + Phosphatidylglycerophosphate (didodecanoyl, n-C12:0) in the cytosol. Phosphatidylglycerol synthase (n-C12:0) (EC 2.7.8.5), encoded by k141_37_201 or k141_43_66.
- Glycerol 3-phosphate + Cis-tetradec-7-enoyl-[acyl-carrier protein] (n-C14:1) → 1-tetradec-7-enoyl-sn-glycerol 3-phosphate + Acyl carrier protein in the cytosol. Glycerol-3-phosphate acyltransferase (C14:1) (EC 2.3.1.15), no gene assigned.
- 1-tetradec-7-enoyl-sn-glycerol 3-phosphate + Cis-tetradec-7-enoyl-[acyl-carrier protein] (n-C14:1) → Acyl carrier protein + 1,2-ditetradec-7-enoyl-sn-glycerol 3-phosphate in the cytosol. 1-tetradec-7-enoyl-sn-glycerol 3-phosphate O-acyltransferase (n-C14:1) (EC 2.3.1.51), encoded by k141_43_55.
- Glycerol 3-phosphate + Cis-hexadec-9-enoyl-[acyl-carrier protein] (n-C16:1) → 1-hexadec-9-enoyl-sn-glycerol 3-phosphate + Acyl carrier protein in the cytosol. Glycerol-3-phosphate acyltransferase (C16:1) (EC 2.3.1.15), no gene assigned.
- 1-hexadec-9-enoyl-sn-glycerol 3-phosphate + Cis-hexadec-9-enoyl-[acyl-carrier protein] (n-C16:1) → Acyl carrier protein + 1,2-dihexadec-9-enoyl-sn-glycerol 3-phosphate in the cytosol. 1-hexadec-7-enoyl-sn-glycerol 3-phosphate O-acyltransferase (n-C16:1) (EC 2.3.1.51), encoded by k141_43_55.
- Sn-Glycero-3-phosphoethanolamine + H2O → Ethanolamine + Glycerol 3-phosphate + H+ in the cytosol. Glycerophosphodiester phosphodiesterase (Glycerophosphoethanolamine) (EC 3.1.4.2, 3.1.4.46), encoded by k141_10_140.
- 2-Acyl-sn-glycero-3-phosphoglycerol (n-C12:0) + H2O → Dodecanoate (n-C12:0) + Glycerophosphoglycerol + H+ in the cytosol. Lysophospholipase L2 (2-acylglycerophosphoglycerol, n-C12:0), no gene assigned.
- 2-Acyl-sn-glycero-3-phosphoethanolamine (n-C12:0) + ATP + Dodecanoate (n-C12:0) → AMP + Phosphatidylethanolamine (didodecanoyl, n-C12:0) + Diphosphate in the cytosol. 2-acyl-glycerophospho-ethanolamine acyltransferase (n-C12:0), encoded by k141_14_21.
- 2-Acyl-sn-glycero-3-phosphoglycerol (n-C12:0) + ATP + Dodecanoate (n-C12:0) → AMP + Phosphatidylglycerol (didodecanoyl, n-C12:0) + Diphosphate in the cytosol. 2-acyl-glycerophospho-glycerol acyltransferase (n-C12:0), encoded by k141_14_21.
- Glycerophosphoglycerol + H2O → Glycerol 3-phosphate + Glycerol + H+ in the cytosol. Glycerophosphodiester phosphodiesterase (Glycerophosphoglycerol) (EC 3.1.4.46), encoded by k141_10_140.
- 2-Acyl-sn-glycero-3-phosphoglycerol (n-C14:1) + H2O → Glycerophosphoglycerol + H+ + Tetradecenoate (n-C14:1) in the cytosol. Lysophospholipase L2 (2-acylglycerophosphoglycerol, n-C14:1), no gene assigned.
- 2-Acyl-sn-glycero-3-phosphoethanolamine (n-C14:1) + ATP + Tetradecenoate (n-C14:1) → AMP + Phosphatidylethanolamine (ditetradec-7-enoyl, n-C14:1) + Diphosphate in the cytosol. 2-acyl-glycerophospho-ethanolamine acyltransferase (n-C14:1), encoded by k141_14_21.
- 2-Acyl-sn-glycero-3-phosphoglycerol (n-C14:1) + ATP + Tetradecenoate (n-C14:1) → AMP + Phosphatidylglycerol (ditetradec-7-enoyl, n-C14:1) + Diphosphate in the cytosol. 2-acyl-glycerophospho-glycerol acyltransferase (n-C14:1), encoded by k141_14_21.
- 2-Acyl-sn-glycero-3-phosphoglycerol (n-C16:1) + H2O → Glycerophosphoglycerol + H+ + Hexadecenoate (n-C16:1) in the cytosol. Lysophospholipase L2 (2-acylglycerophosphoglycerol, n-C16:1), no gene assigned.
- 2-Acyl-sn-glycero-3-phosphoethanolamine (n-C16:1) + ATP + Hexadecenoate (n-C16:1) → AMP + Phosphatidylethanolamine (dihexadec-9enoyl, n-C16:1) + Diphosphate in the cytosol. 2-acyl-glycerophospho-ethanolamine acyltransferase (n-C16:1), encoded by k141_14_21.
- 2-Acyl-sn-glycero-3-phosphoglycerol (n-C16:1) + ATP + Hexadecenoate (n-C16:1) → AMP + Phosphatidylglycerol (dihexadec-9-enoyl, n-C16:1) + Diphosphate in the cytosol. 2-acyl-glycerophospho-glycerol acyltransferase (n-C16:1), encoded by k141_14_21.
- H2O + 1,2-ditetradec-7-enoyl-sn-glycerol 3-phosphate → 1,2-Diacyl-sn-glycerol (ditetradec-7-enoyl, n-C14:1) + Phosphate in the periplasm. Phosphatidate phosphatase (periplasmic, n-C14:1), no gene assigned.
- H2O + 1,2-dihexadec-9-enoyl-sn-glycerol 3-phosphate → 1,2-Diacyl-sn-glycerol (dihexadec-9-enoyl, n-C16:1) + Phosphate in the periplasm. Phosphatidate phosphatase (periplasmic, n-C16:1), no gene assigned.
- H2O + Phosphatidylglycerophosphate (didodecanoyl, n-C12:0) → Phosphatidylglycerol (didodecanoyl, n-C12:0) + Phosphate in the periplasm. Phosphatidylglycerol phosphate phosphatase (periplasm, n-C14:0) (EC 3.1.3.27), no gene assigned.
- H2O + Phosphatidylglycerol (didodecanoyl, n-C12:0) → 2-Acyl-sn-glycero-3-phosphoglycerol (n-C12:0) + Dodecanoate (n-C12:0) + H+ in the periplasm. Phospholipase A1 (phosphatidylglycerol, n-C12:0) (periplasm), no gene assigned.
- H2O + Phosphatidylglycerophosphate (ditetradecanoyl, n-C14:0) → Phosphatidylglycerol (ditetradecanoyl, n-C14:0) + Phosphate in the periplasm. Phosphatidylglycerol phosphate phosphatase (periplasm, n-C14:0), no gene assigned.
- 2 Phosphatidylglycerol (ditetradecanoyl, n-C14:0) ⇌ Cardiolipin (tetratetradecanoyl, n-C14:0) + Glycerol in the periplasm. Cardiolipin synthase (periplasmic, n-C14:0), no gene assigned.
- Cardiolipin (tetratetradecanoyl, n-C14:0) + H2O → H+ + 1,2-ditetradecanoyl-sn-glycerol 3-phosphate + Phosphatidylglycerol (ditetradecanoyl, n-C14:0) in the periplasm. Cardiolipin hydrolase (periplasm, n-C14:0), no gene assigned.
- H2O + 1,2-ditetradecanoyl-sn-glycerol 3-phosphate → 1,2-Diacyl-sn-glycerol (ditetradecanoyl, n-C14:0) + Phosphate in the periplasm. Phosphatidate phosphatase (periplasmic, n-C14:0), no gene assigned.
- H2O + Phosphatidylglycerol (ditetradecanoyl, n-C14:0) → 2-Acyl-sn-glycero-3-phosphoglycerol (n-C14:0) + H+ + Tetradecanoate (n-C14:0) in the periplasm. Phospholipase A1 (phosphatidylglycerol, n-C14:0) (periplasm), no gene assigned.
- 2 Phosphatidylglycerol (dihexadecanoyl, n-C16:0) ⇌ Cardiolipin (tetrahexadecanoyl, n-C16:0) + Glycerol in the periplasm. Cardiolipin synthase (periplasmic, n-C16:0), no gene assigned.
- Cardiolipin (tetrahexadecanoyl, n-C16:0) + H2O → H+ + 1,2-dihexadecanoyl-sn-glycerol 3-phosphate + Phosphatidylglycerol (dihexadecanoyl, n-C16:0) in the periplasm. Cardiolipin hydrolase (periplasm, n-C16:0), no gene assigned.
- H2O + 1,2-dihexadecanoyl-sn-glycerol 3-phosphate → 1,2-Diacyl-sn-glycerol (dihexadecanoyl, n-C16:0) + Phosphate in the periplasm. Phosphatidate phosphatase (periplasmic, n-C16:0) (EC 3.1.3.4), no gene assigned.
- H2O + Phosphatidylglycerol (dihexadecanoyl, n-C16:0) → 2-Acyl-sn-glycero-3-phosphoglycerol (n-C16:0) + H+ + Hexadecanoate (n-C16:0) in the periplasm. Phospholipase A1 (phosphatidylglycerol, n-C16:0) (periplasm), no gene assigned.
- 2 Phosphatidylglycerol (dioctadecanoyl, n-C18:0) ⇌ Cardiolipin (tetraoctadecanoyl, n-C18:0) + Glycerol in the periplasm. Cardiolipin synthase (periplasmic, n-C18:0), no gene assigned.
- Cardiolipin (tetraoctadecanoyl, n-C18:0) + H2O → H+ + 1,2-dioctadecanoyl-sn-glycerol 3-phosphate + Phosphatidylglycerol (dioctadecanoyl, n-C18:0) in the periplasm. Cardiolipin hydrolase (periplasm, n-C18:0), no gene assigned.
- H2O + 1,2-dioctadecanoyl-sn-glycerol 3-phosphate → 1,2-Diacyl-sn-glycerol (dioctadecanoyl, n-C18:0) + Phosphate in the periplasm. Phosphatidate phosphatase (periplasmic, n-C18:0), no gene assigned.
- H2O + Phosphatidylglycerol (dioctadecanoyl, n-C18:0) → 2-Acyl-sn-glycero-3-phosphoglycerol (n-C18:0) + H+ + Octadecanoate (n-C18:0) in the periplasm. Phospholipase A1 (phosphatidylglycerol, n-C18:0) (periplasm), no gene assigned.
- 2 Phosphatidylglycerol (dioctadec-11-enoyl, n-C18:1) ⇌ Cardiolipin (tetraoctadec-11-enoyl, n-C18:1) + Glycerol in the periplasm. Cardiolipin synthase (periplasmic, n-C18:1), no gene assigned.
- Cardiolipin (tetraoctadec-11-enoyl, n-C18:1) + H2O → H+ + 1,2-dioctadec-11-enoyl-sn-glycerol 3-phosphate + Phosphatidylglycerol (dioctadec-11-enoyl, n-C18:1) in the periplasm. Cardiolipin hydrolase (periplasm, n-C18:1), no gene assigned.
- H2O + 1,2-dioctadec-11-enoyl-sn-glycerol 3-phosphate → 1,2-Diacyl-sn-glycerol (dioctadec-11-enoyl, n-C18:1) + Phosphate in the periplasm. Phosphatidate phosphatase (periplasmic, n-C18:1), no gene assigned.
- H2O + Phosphatidylglycerol (dioctadec-11-enoyl, n-C18:1) → 2-Acyl-sn-glycero-3-phosphoglycerol (n-C18:1) + H+ + Octadecenoate (n-C18:1) in the periplasm. Phospholipase A1 (phosphatidylglycerol, n-C18:1) (periplasm), no gene assigned.
- H2O + Phosphatidylglycerophosphate (ditetradec-7-enoyl, n-C14:1) → Phosphatidylglycerol (ditetradec-7-enoyl, n-C14:1) + Phosphate in the periplasm. Phosphatidylglycerol phosphate phosphatase (periplasm, n-C14:1), no gene assigned.
- H2O + Phosphatidylglycerol (ditetradec-7-enoyl, n-C14:1) → 2-Acyl-sn-glycero-3-phosphoglycerol (n-C14:1) + H+ + Tetradecenoate (n-C14:1) in the periplasm. Phospholipase A1 (phosphatidylglycerol, n-C14:1) (periplasm), no gene assigned.
- H2O + Phosphatidylglycerophosphate (dihexadecanoyl, n-C16:0) → Phosphatidylglycerol (dihexadecanoyl, n-C16:0) + Phosphate in the periplasm. Phosphatidylglycerol phosphate phosphatase (periplasm, n-C16:0) (EC 3.1.3.27), no gene assigned.
- H2O + Phosphatidylglycerophosphate (dihexadec-9-enoyl, n-C16:1) → Phosphatidylglycerol (dihexadec-9-enoyl, n-C16:1) + Phosphate in the periplasm. Phosphatidylglycerol phosphate phosphatase (periplasm, n-C16:1) (EC 3.1.3.27), no gene assigned.
- H2O + Phosphatidylglycerol (dihexadec-9-enoyl, n-C16:1) → 2-Acyl-sn-glycero-3-phosphoglycerol (n-C16:1) + H+ + Hexadecenoate (n-C16:1) in the periplasm. Phospholipase A1 (phosphatidylglycerol, n-C16:1) (periplasm), no gene assigned.
- H2O + Phosphatidylglycerophosphate (dioctadecanoyl, n-C18:0) → Phosphatidylglycerol (dioctadecanoyl, n-C18:0) + Phosphate in the periplasm. Phosphatidylglycerol phosphate phosphatase (periplasm, n-C18:0) (EC 3.1.3.27), no gene assigned.
- H2O + Phosphatidylglycerophosphate (dioctadec-11-enoyl, n-C18:1) → Phosphatidylglycerol (dioctadec-11-enoyl, n-C18:1) + Phosphate in the periplasm. Phosphatidylglycerol phosphate phosphatase (periplasm, n-C18:1) (EC 3.1.3.27), no gene assigned.
- H2O + Phosphatidylethanolamine (didodecanoyl, n-C12:0) → 2-Acyl-sn-glycero-3-phosphoethanolamine (n-C12:0) + Dodecanoate (n-C12:0) + H+ in the periplasm. Phospholipase A1 (phosphatidylethanolamine, n-C12:0) (periplasm), no gene assigned.
- H2O + Phosphatidylethanolamine (ditetradecanoyl, n-C14:0) → 2-Acyl-sn-glycero-3-phosphoethanolamine (n-C14:0) + H+ + Tetradecanoate (n-C14:0) in the periplasm. Phospholipase A1 (phosphatidylethanolamine, n-C14:0) (periplasm), no gene assigned.
- H2O + Phosphatidylethanolamine (ditetradec-7-enoyl, n-C14:1) → 2-Acyl-sn-glycero-3-phosphoethanolamine (n-C14:1) + H+ + Tetradecenoate (n-C14:1) in the periplasm. Phospholipase A1 (phosphatidylethanolamine, n-C14:1) (periplasm), no gene assigned.
- H2O + Phosphatidylethanolamine (dihexadecanoyl, n-C16:0) → 2-Acyl-sn-glycero-3-phosphoethanolamine (n-C16:0) + H+ + Hexadecanoate (n-C16:0) in the periplasm. Phospholipase A1 (phosphatidylethanolamine, n-C16:0) (periplasm) (EC 3.1.1.32), no gene assigned.
- H2O + Phosphatidylethanolamine (dihexadec-9enoyl, n-C16:1) → 2-Acyl-sn-glycero-3-phosphoethanolamine (n-C16:1) + H+ + Hexadecenoate (n-C16:1) in the periplasm. Phospholipase A1 (phosphatidylethanolamine, n-C16:1) (periplasm), no gene assigned.
- H2O + Phosphatidylethanolamine (dioctadecanoyl, n-C18:0) → 2-Acyl-sn-glycero-3-phosphoethanolamine (n-C18:0) + H+ + Octadecanoate (n-C18:0) in the periplasm. Phospholipase A1 (phosphatidylethanolamine, n-C18:0) (periplasm) (EC 3.1.1.32), no gene assigned.
- H2O + Phosphatidylethanolamine (dioctadec-11-enoyl, n-C18:1) → 2-Acyl-sn-glycero-3-phosphoethanolamine (n-C18:1) + H+ + Octadecenoate (n-C18:1) in the periplasm. Phospholipase A1 (phosphatidylethanolamine, n-C18:1) (periplasm), no gene assigned.
- H2O + 1,2-didodecanoyl-sn-glycerol 3-phosphate → 1-dodecanoyl-sn-glycerol 3-phosphate + Dodecanoate (n-C12:0) + H+ in the periplasm. Phospholipase A2 (phosphatidate, n-C12:0) (periplasm) (EC 3.1.1.4), no gene assigned.
- 1-dodecanoyl-sn-glycerol 3-phosphate + H2O → Dodecanoate (n-C12:0) + Glycerol 3-phosphate + H+ in the periplasm. Lysophospholipase L1 (2-acylglycerophosphotidate, n-C12:0) (periplasm) (EC 3.1.1.5), no gene assigned.

Genes: k141_14_21, k141_43_55, k141_10_152, k141_37_190, k141_41_14, k141_10_140, k141_18_8, k141_37_201, k141_43_66

Subsystem: Glycerophospholipid metabolism